# Cysteine and methionine metabolism - Bacteroides fragilis 638R
KEGG pathway bfg00270
Organism: Bacteroides fragilis 638R (Prokaryotes > Bacteria > Bacteroidota > Bacteroides)
Projected from a reference pathway through KEGG orthologs, so not all of it need apply to this organism.
Class: Metabolism > Amino acid metabolism

Cysteine and methionine are sulfur-containing amino acids. Cysteine is synthesized from serine through different pathways in different organism groups. In bacteria and plants, cysteine is converted from serine (via acetylserine) by transfer of hydrogen sulfide. In animals, methionine-derived homocysteine is used as sulfur source and its condensation product with serine (cystathionine) is converted to cysteine. Cysteine is metabolized to pyruvate in multiple routes. Methionine is an essential amino acid, which animals cannot synthesize. In bacteria and plants, methionine is synthesized from aspartate. S-Adenosylmethionine (SAM), synthesized from methionine and ATP, is a methyl group donor in many important transfer reactions including DNA methylation for regulation of gene expression. SAM may also be used to regenerate methionine in the methionine salvage pathway.

## Cysteine biosynthesis, serine => cysteine (module M00021, complete in this genome)
1. L-Serine <=> O-Acetyl-L-serine. L-Serine + Acetyl-CoA <=> O-Acetyl-L-serine + CoA (R00586, EC 2.3.1.30). Catalysed by serine O-acetyltransferase: BF638R_0086, BF638R_2810.
2. O-Acetyl-L-serine + Hydrogen sulfide => L-Cysteine. O-Acetyl-L-serine + Hydrogen sulfide <=> L-Cysteine + Acetate (R00897, EC 2.5.1.47). Catalysed by cysteine synthase: BF638R_3285, cysK (BF638R_4523).

## Methionine biosynthesis, aspartate => homoserine => methionine (module M00017, partly present)
1. L-Aspartate => 4-Phospho-L-aspartate. ATP + L-Aspartate <=> ADP + 4-Phospho-L-aspartate (R00480, EC 2.7.2.4). Catalysed by aspartate kinase: lysC (BF638R_0573), BF638R_2894; bifunctional aspartokinase / homoserine dehydrogenase 1: thrA (BF638R_0605).
2. 4-Phospho-L-aspartate => L-Aspartate 4-semialdehyde. L-Aspartate 4-semialdehyde + Orthophosphate + NADP+ <=> 4-Phospho-L-aspartate + NADPH + H+ (R02291, EC 1.2.1.11). Catalysed by aspartate-semialdehyde dehydrogenase: asd (BF638R_0450).
3. L-Aspartate 4-semialdehyde <=> L-Homoserine. L-Homoserine + NAD+ <=> L-Aspartate 4-semialdehyde + NADH + H+ (R01773, EC 1.1.1.3). Catalysed by bifunctional aspartokinase / homoserine dehydrogenase 1: thrA. Alternatively: L-Homoserine + NADP+ <=> L-Aspartate 4-semialdehyde + NADPH + H+ (R01775, EC 1.1.1.3). Catalysed by bifunctional aspartokinase / homoserine dehydrogenase 1: thrA.
4. L-Homoserine <=> O-Succinyl-L-homoserine. Succinyl-CoA + L-Homoserine <=> CoA + O-Succinyl-L-homoserine (R01777, EC 2.3.1.46). Catalysed by homoserine O-succinyltransferase/O-acetyltransferase: metA (BF638R_0596).
5. O-Succinyl-L-homoserine => L-Cystathionine. Reaction R03260. No gene is listed for this step.
6. From the product of step 3: L-Homoserine => O-Phospho-L-homoserine. Reaction R01771. No gene is listed for this step.
7. O-Phospho-L-homoserine => L-Cystathionine. Reaction R13363. No gene is listed for this step.
8. L-Cystathionine => L-Homocysteine. L-Cystathionine + H2O <=> L-Homocysteine + Ammonia + Pyruvate (R01286, EC 4.4.1.13). Catalysed by cysteine-S-conjugate beta-lyase: BF638R_2189, patB (BF638R_0971).
9. L-Homocysteine => L-Methionine. 5-Methyltetrahydrofolate + L-Homocysteine <=> Tetrahydrofolate + L-Methionine (R00946, EC 2.1.1.13). Catalysed by 5-methyltetrahydrofolate--homocysteine methyltransferase: metH (BF638R_3046).

## Methionine degradation (module M00035, partly present)
1. L-Methionine => S-Adenosyl-L-methionine. Orthophosphate + Diphosphate + S-Adenosyl-L-methionine <=> ATP + L-Methionine + H2O (R00177, EC 2.5.1.6). Catalysed by S-adenosylmethionine synthetase: metK (BF638R_0058).
2. S-Adenosyl-L-methionine => S-Adenosyl-L-homocysteine. Reaction R04858. No gene is listed for this step.
3. S-Adenosyl-L-homocysteine => L-Homocysteine. S-Adenosyl-L-homocysteine + H2O <=> Adenosine + L-Homocysteine (R00192, EC 3.13.2.1). Catalysed by adenosylhomocysteinase: sahH (BF638R_4345).
4. L-Serine + L-Homocysteine => L-Cystathionine. Reaction R01290. No gene is listed for this step.

## Further reactions
  5'-Methylthioadenosine => 5-Methylthio-D-ribose. 5'-Methylthioadenosine + H2O <=> Adenine + 5-Methylthio-D-ribose (R01401, EC 3.2.2.9). Catalysed by adenosylhomocysteine nucleosidase: BF638R_3428.
  5'-Methylthioadenosine => S-Methyl-5-thio-D-ribose 1-phosphate. 5'-Methylthioadenosine + Orthophosphate <=> Adenine + S-Methyl-5-thio-D-ribose 1-phosphate (R01402, EC 2.4.2.28). Catalysed by purine-nucleoside/S-methyl-5'-thioadenosine phosphorylase / adenosine deaminase: BF638R_1105.
  S-Adenosyl-L-homocysteine => S-Ribosyl-L-homocysteine. S-Adenosyl-L-homocysteine + H2O <=> S-Ribosyl-L-homocysteine + Adenine (R00194, EC 3.2.2.9). Catalysed by adenosylhomocysteine nucleosidase: BF638R_3428.
  Methanethiol => L-Methionine. O-Acetyl-L-homoserine + Methanethiol <=> L-Methionine + Acetate (R00651, EC 2.5.1.49). Catalysed by O-acetylhomoserine (thiol)-lyase: BF638R_3378, BF638R_0972, BF638R_1410.
  L-Homoserine => O-Acetyl-L-homoserine. Acetyl-CoA + L-Homoserine <=> CoA + O-Acetyl-L-homoserine (R01776, EC 2.3.1.31). Catalysed by homoserine O-succinyltransferase/O-acetyltransferase: metA.
  O-Acetyl-L-homoserine => L-Homocysteine. O-Acetyl-L-homoserine + Hydrogen sulfide <=> L-Homocysteine + Acetate (R01287, EC 2.5.1.49). Catalysed by O-acetylhomoserine (thiol)-lyase: BF638R_3378, BF638R_0972, BF638R_1410.
  O-Acetyl-L-homoserine => L-Homocysteine. O-Acetyl-L-homoserine + Thiosulfate + Thioredoxin + H+ <=> L-Homocysteine + Sulfite + Thioredoxin disulfide + Acetate (R02026). Catalysed by O-acetylhomoserine (thiol)-lyase: BF638R_3378, BF638R_0972, BF638R_1410.
  2-Oxobutanoate <=> (S)-2-Aminobutanoate. (S)-2-Aminobutanoate + 2-Oxoglutarate <=> 2-Oxobutanoate + L-Glutamate (R10991, EC 2.6.1.42). Catalysed by branched-chain amino acid aminotransferase: BF638R_3846.
  L-Cysteine <=> Pyruvate. L-Cysteine + H2O <=> Hydrogen sulfide + Pyruvate + Ammonia (R00782, EC 4.4.1.13). Catalysed by cysteine-S-conjugate beta-lyase: BF638R_2189, patB.
  3-Sulfino-L-alanine <=> L-Alanine + Sulfur dioxide (R00863, EC 4.1.1.12). Catalysed by aspartate 4-decarboxylase: BF638R_1530.
  3-Sulfino-L-alanine => 3-Sulfinylpyruvate. 3-Sulfino-L-alanine + 2-Oxoglutarate <=> 3-Sulfinylpyruvate + L-Glutamate (R02619, EC 2.6.1.1). Catalysed by aspartate aminotransferase: aspC (BF638R_0594), BF638R_1601.
  L-Cysteine <=> Mercaptopyruvate. L-Cysteine + 2-Oxoglutarate <=> Mercaptopyruvate + Glutamate (R00896, EC 2.6.1.1). Catalysed by aspartate aminotransferase: aspC, BF638R_1601.
  L-Cysteate <=> 3-Sulfopyruvate. L-Cysteate + 2-Oxoglutarate <=> 3-Sulfopyruvate + L-Glutamate (R02433, EC 2.6.1.1). Catalysed by aspartate aminotransferase: aspC, BF638R_1601.
  L-Cystine => Thiocysteine. L-Cystine + H2O <=> Pyruvate + Ammonia + Thiocysteine (R02408, EC 4.4.1.13). Catalysed by cysteine-S-conjugate beta-lyase: BF638R_2189, patB.
  L-Serine => Dehydroalanine. L-Serine <=> Dehydroalanine + H2O (R00590, EC 4.3.1.17). Catalysed by L-serine dehydratase: BF638R_1283.
  O-Phospho-L-serine <=> 3-Phosphonooxypyruvate. O-Phospho-L-serine + 2-Oxoglutarate <=> 3-Phosphonooxypyruvate + L-Glutamate (R04173, EC 2.6.1.52). Catalysed by phosphoserine aminotransferase: serC (BF638R_2143).
  3-Phosphonooxypyruvate <=> 3-Phospho-D-glycerate. 3-Phospho-D-glycerate + NAD+ <=> 3-Phosphonooxypyruvate + NADH + H+ (R01513, EC 1.1.1.95). Catalysed by D-3-phosphoglycerate dehydrogenase / 2-oxoglutarate reductase: serA (BF638R_2144).
  O-Phospho-L-serine => L-Cysteine. O-Phospho-L-serine + Hydrogen sulfide <=> L-Cysteine + Orthophosphate (R07274, EC 2.5.1.47). Catalysed by cysteine synthase: BF638R_3285, cysK.
  L-Methionine S-oxide => L-Methionine. L-Methionine + Thioredoxin disulfide + H2O <=> L-Methionine S-oxide + Thioredoxin (R02025, EC 1.8.4.14). Catalysed by L-methionine (R)-S-oxide reductase: BF638R_1844.
  (2R)-3-Sulfolactate <=> 3-Sulfopyruvate. (2R)-3-Sulfolactate + NAD+ <=> 3-Sulfopyruvate + NADH + H+ (R07136, EC 1.1.1.37). Catalysed by malate dehydrogenase: mdh (BF638R_0537), mdh (BF638R_3828).

## Modules complete in this genome
  Cysteine biosynthesis, serine => cysteine (M00021)
